1316410.3 (emmamglass/PATHGENN): D-Alanine metabolism
Organism: Streptococcus sp. HSISS1
3 reactions and 4 genes.
The model file names no subsystems; reactions are grouped by the subsystem or pathway that their identifiers have in BiGG, VMH, KEGG or MetaCyc, so a group may be only a fragment of its pathway.
The model names genes by KEGG entries, such as ssah:HSISS4_01633. These are probably homologs, not this organism's own genes.

- L-Alanine <=> D-Alanine in the cytosol. ALAR (EC 5.1.1.1), encoded by ssah:HSISS4_01633.
- D-Alanine + (Ribitol phosphate)n + ATP <=> O-D-Alanyl-poly(ribitol phosphate) + PPi + AMP + H+ in the cytosol. D-Alanine:poly(ribitol phosphate) ligase (AMP-forming) (EC 6.1.1.13), encoded by ssah:HSISS4_01111 or ssr:SALIVB_0847.
- ATP + 2 D-Alanine => ADP + Phosphate + H+ + Ala-Ala in the cytosol. ALAALAr (EC 6.3.2.4), encoded by ssah:HSISS4_01488.